thr_o2 (SBRG/MetPath): Extracellular exchange
Organism: Escherichia coli str. K-12 substr. MG1655
1 reaction.

Boundary reactions, extracellular space, both ways: D-Glucose.